One subsystem of Path2Models BMID000000142376, a genome-scale metabolic model of Staphylococcus aureus (strain ECT-R 2): 14 reactions and 13 genes.
The model assigns no subsystems; reactions are grouped by the KEGG pathway of their KEGG reaction, so a group may be only a fragment of its pathway. Arrows are two-way because the pipeline did not curate directions.

1. 4-imidazolone-5-propanoate amidohydrolase, EC 3.5.2.7
   H(+) + H2O + 4-Imidazolone-5-propanoate <-> H(+) + N-formimidoyl-L-glutamate(1-)  (intracellular)
   Genes: ECTR2_2190

2. N-Formimino-L-glutamate formiminohydrolase, EC 3.5.3.8
   H2O + N-formimidoyl-L-glutamate(1-) <-> formamide + L-glutamate  (intracellular)
   Genes: ECTR2_2194

3. 5-Amino-2-oxopentanoate:2-oxoglutarate aminotransferase, EC 2.6.1.9
   3-(imidazol-4-yl)-2-oxopropyl phosphate(2-) + L-glutamate <-> L-histidinol phosphate(1-) + 2-oxoglutarate  (intracellular)
   Genes: ECTR2_2530 or ECTR2_674

4. R04558, EC 2.4.2.-, 4.1.3.-
   H(+) + D-erythro-1-(imidazol-4-yl)glycerol 3-phosphate(2-) + 5-amino-1-(5-phospho-D-ribosyl)imidazole-4-carboxamide(2-) + L-glutamate <-> 5-[(5-phospho-1-deoxy-D-ribulos-1-ylimino)methylamino]-1-(5-phospho-D-ribosyl)imidazole-4-carboxamide + L-glutamine zwitterion  (intracellular)
   Genes: ECTR2_2526 or ECTR2_2528

5. N-(5'-Phospho-D-ribosylformimino)-5-amino-1- (5''-phospho-D-ribosyl)-4-imidazolecarboxamide ketol-isomerase, EC 5.3.1.16
   1-(5-phospho-D-ribosyl)-5-[(5-phospho-D-ribosylamino)methylideneamino]imidazole-4-carboxamide(4-) <-> 5-[(5-phospho-1-deoxy-D-ribulos-1-ylimino)methylamino]-1-(5-phospho-D-ribosyl)imidazole-4-carboxamide  (intracellular)
   Genes: ECTR2_2527

6. 5-Formiminotetrahydrofolate:L-glutamate N-formiminotransferase, EC 2.1.2.5, 4.3.1.4
   L-glutamate + 5-formimidoyltetrahydrofolate(2-) <-> N-formimidoyl-L-glutamate(1-) + (6S)-5,6,7,8-tetrahydrofolate  (intracellular)
   Genes: ECTR2_2194

7. 4,5-Dihydro-4-oxo-5-imidazolepropanoate hydro-lyase, EC 4.2.1.49
   H(+) + 4-Imidazolone-5-propanoate <-> H(+) + H2O + trans-urocanate  (intracellular)
   Genes: ECTR2_2191

8. L-histidine ammonia-lyase (urocanate-forming), EC 4.3.1.3
   NH4(+) + trans-urocanate <-> L-histidine zwitterion  (intracellular)
   Genes: ECTR2_8

9. L-histidinal:NAD+ oxidoreductase, EC 1.1.1.23
   H2O + L-histidinal + NAD(+) <-> 2 H(+) + NADH(2-) + L-histidine zwitterion  (intracellular)
   Genes: ECTR2_2531

10. L-Histidinol:NAD+ oxidoreductase, EC 1.1.1.23
   H(+) + NADH(2-) + L-histidinal <-> L-histidinol(1+) + NAD(+)  (intracellular)
   Genes: ECTR2_2531

11. 1-(5-phospho-D-ribosyl)-ATP:diphosphate phospho-alpha-D-ribosyl-transferase, EC 2.4.2.17
   ATP + 5-phosphoribosyl diphosphate <-> diphosphate(3-) + 1-(5-phospho-D-ribosyl)-ATP  (intracellular)
   Genes: ECTR2_2532

12. Phosphoribosyl-ATP pyrophosphohydrolase, EC 3.6.1.31
   H(+) + diphosphate(3-) + 1-(5-phosphoribosyl)-5'-AMP <-> 1-(5-phospho-D-ribosyl)-ATP + H2O  (intracellular)
   Genes: ECTR2_2525

13. D-erythro-1-(Imidazol-4-yl)glycerol 3-phosphate hydro-lyase, EC 4.2.1.19
   3-(imidazol-4-yl)-2-oxopropyl phosphate(2-) + H2O <-> D-erythro-1-(imidazol-4-yl)glycerol 3-phosphate(2-)  (intracellular)
   Genes: ECTR2_2529

14. 1-(5-phospho-D-ribosyl)-AMP 1,6-hydrolase, EC 3.5.4.19
   1-(5-phospho-D-ribosyl)-5-[(5-phospho-D-ribosylamino)methylideneamino]imidazole-4-carboxamide(4-) <-> 1-(5-phosphoribosyl)-5'-AMP + H2O  (intracellular)
   Genes: ECTR2_2525

Genes: ECTR2_2194, ECTR2_2190, ECTR2_2191, ECTR2_8, ECTR2_2532, ECTR2_2531, ECTR2_2530, ECTR2_674, ECTR2_2529, ECTR2_2527, ECTR2_2525, ECTR2_2526, ECTR2_2528

Subsystem: Histidine metabolism